# Cardiolipin Biosynthesis CL(18:1(9Z)/22:5(4Z,7Z,10Z,13Z,16Z)/20:3(11Z,14Z,17Z)/22:6(4Z,7Z,10Z,13Z,16Z,19Z)) (PW217722)

Organism: Homo sapiens
Category: Metabolic

## Summary
Cardiolipin (CL) is an important component of the inner mitochondrial membrane where it constitutes about 20% of the total lipid composition. It is essential for the optimal function of numerous enzymes that are involved in mitochondrial energy metabolism (Wikipedia). Cardiolipin biosynthesis occurs mainly in the mitochondria, but there also exists an alternative synthesis route for CDP-diacylglycerol that takes place in the endoplasmic reticulum. This second route may supplement this pathway. All membrane-localized enzymes are coloured dark green in the image. First, dihydroxyacetone phosphate (or glycerone phosphate) from glycolysis is used by the cytosolic enzyme glycerol-3-phosphate dehydrogenase [NAD(+)] to synthesize sn-glycerol 3-phosphate. Second, the mitochondrial outer membrane enzyme glycerol-3-phosphate acyltransferase esterifies an acyl-group to the sn-1 position of sn-glycerol 3-phosphate to form 1-acyl-sn-glycerol 3-phosphate (lysophosphatidic acid or LPA). Third, the enzyme 1-acyl-sn-glycerol-3-phosphate acyltransferase converts LPA into phosphatidic acid (PA or 1,2-diacyl-sn-glycerol 3-phosphate) by esterifying an acyl-group to the sn-2 position of the glycerol backbone. PA is then transferred to the inner mitochondrial membrane to continue cardiolipin synthesis. Fourth, magnesium-dependent phosphatidate cytidylyltransferase catalyzes the conversion of PA into CDP-diacylglycerol. Fifth, CDP-diacylglycerol--glycerol-3-phosphate 3-phosphatidyltransferase synthesizes phosphatidylglycerophosphate (PGP). Sixth, phosphatidylglycerophosphatase and protein-tyrosine phosphatase dephosphorylates PGP to form phosphatidylglycerol (PG). Last, cardiolipin synthase catalyzes the synthesis of cardiolipin by transferring a phosphatidyl group from a second CDP-diacylglycerol to PG. It requires a divalent metal cation cofactor.

## Proteins
Glycerol-3-phosphate dehydrogenase [NAD(+)], cytoplasmic (GPD1, P21695); 1-Acyl-sn-glycerol-3-phosphate acyltransferase epsilon (AGPAT5, Q9NUQ2); Phosphatidate cytidylyltransferase 2 (CDS2, O95674); CDP-diacylglycerol--glycerol-3-phosphate 3-phosphatidyltransferase, mitochondrial (PGS1, Q32NB8); Phosphatidylglycerophosphatase and protein-tyrosine phosphatase 1 (PTPMT1, Q8WUK0); Cardiolipin synthase (CRLS1, Q9UJA2); Glycerol-3-phosphate acyltransferase

## Genes in the diagram
GPAM

## Metabolites
CDP-DG(18:1(9Z)/22:5(4Z,7Z,10Z,13Z,16Z)); Coenzyme A; Cytidine monophosphate; Cytidine triphosphate; Dihydroxyacetone phosphate; Glycerol 3-phosphate; Hydrogen Ion; LysoPA(18:1(9Z)/0:0); NAD; NADH; Oleoyl-CoA; Osbondoyl-CoA; PA(18:1(9Z)/22:5(4Z,7Z,10Z,13Z,16Z)); PG(16:0/16:0); PGP(18:1(9Z)/22:5(4Z,7Z,10Z,13Z,16Z)); Phosphate; Pyrophosphate; Water

## Reactions among these elements
1. Dihydroxyacetone phosphate + NADH => Glycerol 3-phosphate + NAD; catalysed by Glycerol-3-phosphate dehydrogenase [NAD(+)], cytoplasmic (GPD1)
2. Oleoyl-CoA + Glycerol 3-phosphate => Coenzyme A + LysoPA(18:1(9Z)/0:0); catalysed by Glycerol-3-phosphate acyltransferase (GPAM), glycerol-3-phosphate acyltransferase
3. LysoPA(18:1(9Z)/0:0) + Osbondoyl-CoA => PA(18:1(9Z)/22:5(4Z,7Z,10Z,13Z,16Z)) + Coenzyme A; catalysed by 1-Acyl-sn-glycerol-3-phosphate acyltransferase epsilon (AGPAT5)
4. Cytidine triphosphate + PA(18:1(9Z)/22:5(4Z,7Z,10Z,13Z,16Z)) => Pyrophosphate + CDP-DG(18:1(9Z)/22:5(4Z,7Z,10Z,13Z,16Z)); catalysed by Phosphatidate cytidylyltransferase 2 (CDS2)
5. CDP-DG(18:1(9Z)/22:5(4Z,7Z,10Z,13Z,16Z)) + Glycerol 3-phosphate => PGP(18:1(9Z)/22:5(4Z,7Z,10Z,13Z,16Z)) + Cytidine monophosphate; catalysed by CDP-diacylglycerol--glycerol-3-phosphate 3-phosphatidyltransferase, mitochondrial (PGS1)

## References
PMID 16678169, PMID 21173190, PMID 22409430, PMID 18238778, PMID 16460752